Fischerella-sp-NIES-3754 (paromita98/RECONSTRUCTION-OF-GENOME-SCALE-METABOLIC-MODEL): streptomycin biosynthesis
Organism: an organism or community that the file does not name
6 reactions and 1 gene.

- Glucose-1-phosphate + CTP <=> PPi + CDP-glucose in the cytosol. CTP:alpha-D-glucose-1-phosphate cytidylyltransferase (EC 2.7.7.33), encoded by NZ_AP017305_1_5299905_5300675.
- Glucose-1-phosphate <=> D-glucose-6-phosphate in the cytosol. alpha-D-Glucose 1-phosphate 1,6-phosphomutase (EC 5.4.2.2, 2.7.5.1), no gene assigned.
- Ribose 1-phosphate <=> ribose-5-phosphate in the cytosol. D-Ribose 1,5-phosphomutase (EC 5.4.2.2, 2.7.5.1), no gene assigned.
- alpha-D-Hexose 1-phosphate <=> alpha-D-Hexose 6-phosphate in the cytosol. alpha-D-Hexose 1-phosphate 1,6-phosphomutase (EC 5.4.2.2, 2.7.5.1), no gene assigned.
- Glucose-1-phosphate <=> beta-D-Glucose 6-phosphate in the cytosol. alpha-D-glucose 1,6-phosphomutase (EC 5.4.2.2, 2.7.5.1), no gene assigned.
- Ribose 1-phosphate <=> alpha-D-Ribose 5-phosphate in the cytosol. D-Ribose 1,5-phosphomutase (EC 5.4.2.2, 2.7.5.1), no gene assigned.